Fatty acid metabolism in Yarrowia lipolytica (part 2 of 3)
Subsystem of v4.1.2 (JBiaggi/GECKO), a genome-scale metabolic model of Yarrowia lipolytica. It holds 204 reactions and 33 genes.

76. acyl-CoA oxidase (oleoyl-CoA) (y002245_EXP_4), EC 1.3.3.6
   2.53363 prot_F2Z630 [cytoplasm] + oleoyl-CoA [peroxisome] + oxygen [peroxisome] => hydrogen peroxide [peroxisome] + trans-2,cis-9-octadecadienoyl-CoA [peroxisome]
   Genes: YALI0C23859g
   Evidence: PMID 12697341
   Note: POX2, POX4, POX5

77. acyl-CoA oxidase (oleoyl-CoA) (y002245_EXP_5), EC 1.3.3.6
   2.56409 prot_F2Z627 [cytoplasm] + oleoyl-CoA [peroxisome] + oxygen [peroxisome] => hydrogen peroxide [peroxisome] + trans-2,cis-9-octadecadienoyl-CoA [peroxisome]
   Genes: YALI0E27654g
   Evidence: PMID 12697341
   Note: POX2, POX4, POX5

78. acyl-CoA oxidase (oleoyl-CoA) (y002245_EXP_6), EC 1.3.3.6
   2.54466 prot_O74935 [cytoplasm] + oleoyl-CoA [peroxisome] + oxygen [peroxisome] => hydrogen peroxide [peroxisome] + trans-2,cis-9-octadecadienoyl-CoA [peroxisome]
   Genes: YALI0F10857g
   Evidence: PMID 12697341
   Note: POX2, POX4, POX5

79. acetyl-CoA C-acyltransferase (acetyl-CoA) (y002283), EC 2.3.1.16
   0.808164 prot_Q05493 [cytoplasm] + CoA [peroxisome] + acetoacetyl-CoA [peroxisome] => 2 acetyl-CoA [peroxisome]
   Genes: YALI0E18568g
   Evidence: PMID 12697341
   Note: Reaction included due to orthology and bidirectional BLAST with S. cerevisiae gene, added by getModelFromHomology

80. acetyl-CoA C-acyltransferase (butanoyl-CoA) (y002284), EC 2.3.1.16
   0.808164 prot_Q05493 [cytoplasm] + CoA [peroxisome] + 3-oxohexanoyl-CoA [peroxisome] => acetyl-CoA [peroxisome] + butanoyl-CoA [peroxisome]
   Genes: YALI0E18568g
   Evidence: PMID 12697341
   Note: Reaction included due to orthology and bidirectional BLAST with S. cerevisiae gene, added by getModelFromHomology

81. acyl-CoA oxidase (butanoyl-CoA) (y002236_EXP_1), EC 1.3.3.6
   2.52264 prot_O74936 [cytoplasm] + oxygen [peroxisome] + butanoyl-CoA [peroxisome] => hydrogen peroxide [peroxisome] + trans-but-2-enoyl-CoA [peroxisome]
   Genes: YALI0D24750g
   Evidence: PMID 12697341
   Note: POX3, POX4, POX5

82. acyl-CoA oxidase (butanoyl-CoA) (y002236_EXP_2), EC 1.3.3.6
   oxygen + butanoyl-CoA => hydrogen peroxide + trans-but-2-enoyl-CoA  (peroxisome)
   Genes: YALI0D27654g
   Evidence: PMID 12697341
   Note: POX3, POX4, POX5

83. acyl-CoA oxidase (butanoyl-CoA) (y002236_EXP_3), EC 1.3.3.6
   2.53363 prot_F2Z630 [cytoplasm] + oxygen [peroxisome] + butanoyl-CoA [peroxisome] => hydrogen peroxide [peroxisome] + trans-but-2-enoyl-CoA [peroxisome]
   Genes: YALI0C23859g
   Evidence: PMID 12697341
   Note: POX3, POX4, POX5

84. acetyl-CoA C-acyltransferase (hexanoyl-CoA) (y002285), EC 2.3.1.16
   0.808164 prot_Q05493 [cytoplasm] + CoA [peroxisome] + 3-oxooctanoyl-CoA [peroxisome] => acetyl-CoA [peroxisome] + hexanoyl-CoA [peroxisome]
   Genes: YALI0E18568g
   Evidence: PMID 12697341
   Note: Reaction included due to orthology and bidirectional BLAST with S. cerevisiae gene, added by getModelFromHomology

85. acyl-CoA oxidase (hexanoyl-CoA) (y002237_EXP_1), EC 1.3.3.6
   2.52264 prot_O74936 [cytoplasm] + oxygen [peroxisome] + hexanoyl-CoA [peroxisome] => hydrogen peroxide [peroxisome] + trans-hex-2-enoyl-CoA [peroxisome]
   Genes: YALI0D24750g
   Evidence: PMID 12697341
   Note: POX3, POX4, POX5

86. acyl-CoA oxidase (hexanoyl-CoA) (y002237_EXP_2), EC 1.3.3.6
   oxygen + hexanoyl-CoA => hydrogen peroxide + trans-hex-2-enoyl-CoA  (peroxisome)
   Genes: YALI0D27654g
   Evidence: PMID 12697341
   Note: POX3, POX4, POX5

87. acyl-CoA oxidase (hexanoyl-CoA) (y002237_EXP_3), EC 1.3.3.6
   2.53363 prot_F2Z630 [cytoplasm] + oxygen [peroxisome] + hexanoyl-CoA [peroxisome] => hydrogen peroxide [peroxisome] + trans-hex-2-enoyl-CoA [peroxisome]
   Genes: YALI0C23859g
   Evidence: PMID 12697341
   Note: POX3, POX4, POX5

88. acetyl-CoA C-acyltransferase (stearoyl-CoA) (y002286), EC 2.3.1.16
   0.808164 prot_Q05493 [cytoplasm] + CoA [peroxisome] + 3-oxoicosanoyl-CoA [peroxisome] => acetyl-CoA [peroxisome] + stearoyl-CoA [peroxisome]
   Genes: YALI0E18568g
   Evidence: PMID 12697341
   Note: Reaction included due to orthology and bidirectional BLAST with S. cerevisiae gene, added by getModelFromHomology

89. acyl-CoA oxidase (octadecanoyl-CoA) (y000124), EC 1.3.3.6
   2.52264 prot_O74936 [cytoplasm] + oxygen [peroxisome] + stearoyl-CoA [peroxisome] => hydrogen peroxide [peroxisome] + trans-octadec-2-enoyl-CoA [peroxisome]
   Genes: YALI0D24750g

90. acetyl-CoA C-acyltransferase (icosanoyl-CoA) (y002287), EC 2.3.1.16
   0.808164 prot_Q05493 [cytoplasm] + CoA [peroxisome] + 3-oxodocosanoyl-CoA [peroxisome] => acetyl-CoA [peroxisome] + icosanoyl-CoA [peroxisome]
   Genes: YALI0E18568g
   Evidence: PMID 12697341
   Note: Reaction included due to orthology and bidirectional BLAST with S. cerevisiae gene, added by getModelFromHomology

91. acyl-CoA oxidase (icosanoyl-CoA) (y002239_EXP_1), EC 1.3.3.6
   2.49909 prot_O74934 [cytoplasm] + oxygen [peroxisome] + icosanoyl-CoA [peroxisome] => hydrogen peroxide [peroxisome] + trans-icos-2-enoyl-CoA [peroxisome]
   Genes: YALI0E32835g
   Evidence: PMID 12697341
   Note: POX2, POX4, POX5

92. acyl-CoA oxidase (icosanoyl-CoA) (y002239_EXP_2), EC 1.3.3.6
   2.50977 prot_Q6C6T0 [cytoplasm] + oxygen [peroxisome] + icosanoyl-CoA [peroxisome] => hydrogen peroxide [peroxisome] + trans-icos-2-enoyl-CoA [peroxisome]
   Genes: YALI0E06567g
   Evidence: PMID 12697341
   Note: POX2, POX4, POX5

93. acyl-CoA oxidase (icosanoyl-CoA) (y002239_EXP_3), EC 1.3.3.6
   2.52264 prot_O74936 [cytoplasm] + oxygen [peroxisome] + icosanoyl-CoA [peroxisome] => hydrogen peroxide [peroxisome] + trans-icos-2-enoyl-CoA [peroxisome]
   Genes: YALI0D24750g
   Evidence: PMID 12697341
   Note: POX2, POX4, POX5

94. acyl-CoA oxidase (icosanoyl-CoA) (y002239_EXP_4), EC 1.3.3.6
   2.53363 prot_F2Z630 [cytoplasm] + oxygen [peroxisome] + icosanoyl-CoA [peroxisome] => hydrogen peroxide [peroxisome] + trans-icos-2-enoyl-CoA [peroxisome]
   Genes: YALI0C23859g
   Evidence: PMID 12697341
   Note: POX2, POX4, POX5

95. acyl-CoA oxidase (icosanoyl-CoA) (y002239_EXP_5), EC 1.3.3.6
   2.56409 prot_F2Z627 [cytoplasm] + oxygen [peroxisome] + icosanoyl-CoA [peroxisome] => hydrogen peroxide [peroxisome] + trans-icos-2-enoyl-CoA [peroxisome]
   Genes: YALI0E27654g
   Evidence: PMID 12697341
   Note: POX2, POX4, POX5

96. acyl-CoA oxidase (icosanoyl-CoA) (y002239_EXP_6), EC 1.3.3.6
   2.54466 prot_O74935 [cytoplasm] + oxygen [peroxisome] + icosanoyl-CoA [peroxisome] => hydrogen peroxide [peroxisome] + trans-icos-2-enoyl-CoA [peroxisome]
   Genes: YALI0F10857g
   Evidence: PMID 12697341
   Note: POX2, POX4, POX5

97. acetyl-CoA C-acyltransferase (docosanoyl-CoA) (y002288), EC 2.3.1.16
   0.808164 prot_Q05493 [cytoplasm] + CoA [peroxisome] + 3-oxotetracosanoyl-CoA [peroxisome] => acetyl-CoA [peroxisome] + docosanoyl-CoA [peroxisome]
   Genes: YALI0E18568g
   Evidence: PMID 12697341
   Note: Reaction included due to orthology and bidirectional BLAST with S. cerevisiae gene, added by getModelFromHomology

98. acyl-CoA oxidase (docosanoyl-CoA) (y002240_EXP_1), EC 1.3.3.6
   2.49909 prot_O74934 [cytoplasm] + oxygen [peroxisome] + docosanoyl-CoA [peroxisome] => hydrogen peroxide [peroxisome] + trans-docos-2-enoyl-CoA [peroxisome]
   Genes: YALI0E32835g
   Evidence: PMID 12697341
   Note: POX2, POX4, POX5

99. acyl-CoA oxidase (docosanoyl-CoA) (y002240_EXP_2), EC 1.3.3.6
   2.50977 prot_Q6C6T0 [cytoplasm] + oxygen [peroxisome] + docosanoyl-CoA [peroxisome] => hydrogen peroxide [peroxisome] + trans-docos-2-enoyl-CoA [peroxisome]
   Genes: YALI0E06567g
   Evidence: PMID 12697341
   Note: POX2, POX4, POX5

100. acyl-CoA oxidase (docosanoyl-CoA) (y002240_EXP_3), EC 1.3.3.6
   2.52264 prot_O74936 [cytoplasm] + oxygen [peroxisome] + docosanoyl-CoA [peroxisome] => hydrogen peroxide [peroxisome] + trans-docos-2-enoyl-CoA [peroxisome]
   Genes: YALI0D24750g
   Evidence: PMID 12697341
   Note: POX2, POX4, POX5

101. acyl-CoA oxidase (docosanoyl-CoA) (y002240_EXP_4), EC 1.3.3.6
   2.53363 prot_F2Z630 [cytoplasm] + oxygen [peroxisome] + docosanoyl-CoA [peroxisome] => hydrogen peroxide [peroxisome] + trans-docos-2-enoyl-CoA [peroxisome]
   Genes: YALI0C23859g
   Evidence: PMID 12697341
   Note: POX2, POX4, POX5

102. acyl-CoA oxidase (docosanoyl-CoA) (y002240_EXP_5), EC 1.3.3.6
   2.56409 prot_F2Z627 [cytoplasm] + oxygen [peroxisome] + docosanoyl-CoA [peroxisome] => hydrogen peroxide [peroxisome] + trans-docos-2-enoyl-CoA [peroxisome]
   Genes: YALI0E27654g
   Evidence: PMID 12697341
   Note: POX2, POX4, POX5

103. acyl-CoA oxidase (docosanoyl-CoA) (y002240_EXP_6), EC 1.3.3.6
   2.54466 prot_O74935 [cytoplasm] + oxygen [peroxisome] + docosanoyl-CoA [peroxisome] => hydrogen peroxide [peroxisome] + trans-docos-2-enoyl-CoA [peroxisome]
   Genes: YALI0F10857g
   Evidence: PMID 12697341
   Note: POX2, POX4, POX5

104. acetyl-CoA C-acyltransferase (cis-tetradec-7-enoyl-CoA) (y002289), EC 2.3.1.16
   0.808164 prot_Q05493 [cytoplasm] + CoA [peroxisome] + 3-oxo-cis-hexadec-9-enoyl-CoA [peroxisome] => acetyl-CoA [peroxisome] + cis-tetradec-7-enoyl-CoA [peroxisome]
   Genes: YALI0E18568g
   Evidence: PMID 12697341
   Note: Reaction included due to orthology and bidirectional BLAST with S. cerevisiae gene, added by getModelFromHomology

105. acyl-CoA oxidase (cis-tetradec-7-enoyl-CoA) (y002243_EXP_1), EC 1.3.3.6
   2.49909 prot_O74934 [cytoplasm] + oxygen [peroxisome] + cis-tetradec-7-enoyl-CoA [peroxisome] => hydrogen peroxide [peroxisome] + trans-2,cis-7-tetradecadienoyl-CoA [peroxisome]
   Genes: YALI0E32835g
   Evidence: PMID 12697341
   Note: POX2, POX4, POX5

106. acyl-CoA oxidase (cis-tetradec-7-enoyl-CoA) (y002243_EXP_2), EC 1.3.3.6
   2.50977 prot_Q6C6T0 [cytoplasm] + oxygen [peroxisome] + cis-tetradec-7-enoyl-CoA [peroxisome] => hydrogen peroxide [peroxisome] + trans-2,cis-7-tetradecadienoyl-CoA [peroxisome]
   Genes: YALI0E06567g
   Evidence: PMID 12697341
   Note: POX2, POX4, POX5

107. acyl-CoA oxidase (cis-tetradec-7-enoyl-CoA) (y002243_EXP_3), EC 1.3.3.6
   2.52264 prot_O74936 [cytoplasm] + oxygen [peroxisome] + cis-tetradec-7-enoyl-CoA [peroxisome] => hydrogen peroxide [peroxisome] + trans-2,cis-7-tetradecadienoyl-CoA [peroxisome]
   Genes: YALI0D24750g
   Evidence: PMID 12697341
   Note: POX2, POX4, POX5

108. acyl-CoA oxidase (cis-tetradec-7-enoyl-CoA) (y002243_EXP_4), EC 1.3.3.6
   2.53363 prot_F2Z630 [cytoplasm] + oxygen [peroxisome] + cis-tetradec-7-enoyl-CoA [peroxisome] => hydrogen peroxide [peroxisome] + trans-2,cis-7-tetradecadienoyl-CoA [peroxisome]
   Genes: YALI0C23859g
   Evidence: PMID 12697341
   Note: POX2, POX4, POX5

109. acyl-CoA oxidase (cis-tetradec-7-enoyl-CoA) (y002243_EXP_5), EC 1.3.3.6
   2.56409 prot_F2Z627 [cytoplasm] + oxygen [peroxisome] + cis-tetradec-7-enoyl-CoA [peroxisome] => hydrogen peroxide [peroxisome] + trans-2,cis-7-tetradecadienoyl-CoA [peroxisome]
   Genes: YALI0E27654g
   Evidence: PMID 12697341
   Note: POX2, POX4, POX5

110. acyl-CoA oxidase (cis-tetradec-7-enoyl-CoA) (y002243_EXP_6), EC 1.3.3.6
   2.54466 prot_O74935 [cytoplasm] + oxygen [peroxisome] + cis-tetradec-7-enoyl-CoA [peroxisome] => hydrogen peroxide [peroxisome] + trans-2,cis-7-tetradecadienoyl-CoA [peroxisome]
   Genes: YALI0F10857g
   Evidence: PMID 12697341
   Note: POX2, POX4, POX5

111. acetyl-CoA C-acyltransferase (cis-dodec-5-enoyl-CoA) (y002290), EC 2.3.1.16
   0.808164 prot_Q05493 [cytoplasm] + CoA [peroxisome] + 3-oxo-cis-tetradec-7-enoyl-CoA [peroxisome] => acetyl-CoA [peroxisome] + cis-dodec-5-enoyl-CoA [peroxisome]
   Genes: YALI0E18568g
   Evidence: PMID 12697341
   Note: Reaction included due to orthology and bidirectional BLAST with S. cerevisiae gene, added by getModelFromHomology

112. acyl-CoA oxidase (cis-dodec-5-enoyl-CoA) (y002244_EXP_1), EC 1.3.3.6
   2.49909 prot_O74934 [cytoplasm] + oxygen [peroxisome] + cis-dodec-5-enoyl-CoA [peroxisome] => hydrogen peroxide [peroxisome] + trans-2,cis-5-dodecadienoyl-CoA [peroxisome]
   Genes: YALI0E32835g
   Evidence: PMID 12697341
   Note: POX2, POX4, POX5

113. acyl-CoA oxidase (cis-dodec-5-enoyl-CoA) (y002244_EXP_2), EC 1.3.3.6
   2.50977 prot_Q6C6T0 [cytoplasm] + oxygen [peroxisome] + cis-dodec-5-enoyl-CoA [peroxisome] => hydrogen peroxide [peroxisome] + trans-2,cis-5-dodecadienoyl-CoA [peroxisome]
   Genes: YALI0E06567g
   Evidence: PMID 12697341
   Note: POX2, POX4, POX5

114. acyl-CoA oxidase (cis-dodec-5-enoyl-CoA) (y002244_EXP_3), EC 1.3.3.6
   2.52264 prot_O74936 [cytoplasm] + oxygen [peroxisome] + cis-dodec-5-enoyl-CoA [peroxisome] => hydrogen peroxide [peroxisome] + trans-2,cis-5-dodecadienoyl-CoA [peroxisome]
   Genes: YALI0D24750g
   Evidence: PMID 12697341
   Note: POX2, POX4, POX5

115. acyl-CoA oxidase (cis-dodec-5-enoyl-CoA) (y002244_EXP_4), EC 1.3.3.6
   2.53363 prot_F2Z630 [cytoplasm] + oxygen [peroxisome] + cis-dodec-5-enoyl-CoA [peroxisome] => hydrogen peroxide [peroxisome] + trans-2,cis-5-dodecadienoyl-CoA [peroxisome]
   Genes: YALI0C23859g
   Evidence: PMID 12697341
   Note: POX2, POX4, POX5

116. acyl-CoA oxidase (cis-dodec-5-enoyl-CoA) (y002244_EXP_5), EC 1.3.3.6
   2.56409 prot_F2Z627 [cytoplasm] + oxygen [peroxisome] + cis-dodec-5-enoyl-CoA [peroxisome] => hydrogen peroxide [peroxisome] + trans-2,cis-5-dodecadienoyl-CoA [peroxisome]
   Genes: YALI0E27654g
   Evidence: PMID 12697341
   Note: POX2, POX4, POX5

117. acyl-CoA oxidase (cis-dodec-5-enoyl-CoA) (y002244_EXP_6), EC 1.3.3.6
   2.54466 prot_O74935 [cytoplasm] + oxygen [peroxisome] + cis-dodec-5-enoyl-CoA [peroxisome] => hydrogen peroxide [peroxisome] + trans-2,cis-5-dodecadienoyl-CoA [peroxisome]
   Genes: YALI0F10857g
   Evidence: PMID 12697341
   Note: POX2, POX4, POX5

118. acetyl-CoA C-acyltransferase (cis-dec-3-enoyl-CoA) (y002291), EC 2.3.1.16
   0.808164 prot_Q05493 [cytoplasm] + CoA [peroxisome] + 3-oxo-cis-dodec-5-enoyl-CoA [peroxisome] => acetyl-CoA [peroxisome] + cis-dec-3-enoyl-CoA [peroxisome]
   Genes: YALI0E18568g
   Evidence: PMID 12697341
   Note: Reaction included due to orthology and bidirectional BLAST with S. cerevisiae gene, added by getModelFromHomology

119. acetyl-CoA C-acyltransferase (cis-hexadec-7-enoyl-CoA) (y002292), EC 2.3.1.16
   0.808164 prot_Q05493 [cytoplasm] + CoA [peroxisome] + 3-oxo-cis-octadec-9-enoyl-CoA [peroxisome] => acetyl-CoA [peroxisome] + cis-hexadec-7-enoyl-CoA [peroxisome]
   Genes: YALI0E18568g
   Evidence: PMID 12697341
   Note: Reaction included due to orthology and bidirectional BLAST with S. cerevisiae gene, added by getModelFromHomology

120. acyl-CoA oxidase (cis-hexadec-7-enoyl-CoA) (y002246_EXP_1), EC 1.3.3.6
   2.49909 prot_O74934 [cytoplasm] + oxygen [peroxisome] + cis-hexadec-7-enoyl-CoA [peroxisome] => hydrogen peroxide [peroxisome] + trans-2,cis-7-hexadecadienoyl-CoA [peroxisome]
   Genes: YALI0E32835g
   Evidence: PMID 12697341
   Note: POX2, POX4, POX5

121. acyl-CoA oxidase (cis-hexadec-7-enoyl-CoA) (y002246_EXP_2), EC 1.3.3.6
   2.50977 prot_Q6C6T0 [cytoplasm] + oxygen [peroxisome] + cis-hexadec-7-enoyl-CoA [peroxisome] => hydrogen peroxide [peroxisome] + trans-2,cis-7-hexadecadienoyl-CoA [peroxisome]
   Genes: YALI0E06567g
   Evidence: PMID 12697341
   Note: POX2, POX4, POX5

122. acyl-CoA oxidase (cis-hexadec-7-enoyl-CoA) (y002246_EXP_3), EC 1.3.3.6
   2.52264 prot_O74936 [cytoplasm] + oxygen [peroxisome] + cis-hexadec-7-enoyl-CoA [peroxisome] => hydrogen peroxide [peroxisome] + trans-2,cis-7-hexadecadienoyl-CoA [peroxisome]
   Genes: YALI0D24750g
   Evidence: PMID 12697341
   Note: POX2, POX4, POX5

123. acyl-CoA oxidase (cis-hexadec-7-enoyl-CoA) (y002246_EXP_4), EC 1.3.3.6
   2.53363 prot_F2Z630 [cytoplasm] + oxygen [peroxisome] + cis-hexadec-7-enoyl-CoA [peroxisome] => hydrogen peroxide [peroxisome] + trans-2,cis-7-hexadecadienoyl-CoA [peroxisome]
   Genes: YALI0C23859g
   Evidence: PMID 12697341
   Note: POX2, POX4, POX5

124. acyl-CoA oxidase (cis-hexadec-7-enoyl-CoA) (y002246_EXP_5), EC 1.3.3.6
   2.56409 prot_F2Z627 [cytoplasm] + oxygen [peroxisome] + cis-hexadec-7-enoyl-CoA [peroxisome] => hydrogen peroxide [peroxisome] + trans-2,cis-7-hexadecadienoyl-CoA [peroxisome]
   Genes: YALI0E27654g
   Evidence: PMID 12697341
   Note: POX2, POX4, POX5

125. acyl-CoA oxidase (cis-hexadec-7-enoyl-CoA) (y002246_EXP_6), EC 1.3.3.6
   2.54466 prot_O74935 [cytoplasm] + oxygen [peroxisome] + cis-hexadec-7-enoyl-CoA [peroxisome] => hydrogen peroxide [peroxisome] + trans-2,cis-7-hexadecadienoyl-CoA [peroxisome]
   Genes: YALI0F10857g
   Evidence: PMID 12697341
   Note: POX2, POX4, POX5

126. acetyl-CoA C-acyltransferase (cis-tetradec-5-enoyl-CoA) (y002293), EC 2.3.1.16
   0.808164 prot_Q05493 [cytoplasm] + CoA [peroxisome] + 3-oxo-cis-hexadec-7-enoyl-CoA [peroxisome] => acetyl-CoA [peroxisome] + cis-tetradec-5-enoyl-CoA [peroxisome]
   Genes: YALI0E18568g
   Evidence: PMID 12697341
   Note: Reaction included due to orthology and bidirectional BLAST with S. cerevisiae gene, added by getModelFromHomology

127. acyl-CoA oxidase (cis-tetradec-5-enoyl-CoA) (y002247_EXP_1), EC 1.3.3.6
   2.49909 prot_O74934 [cytoplasm] + oxygen [peroxisome] + cis-tetradec-5-enoyl-CoA [peroxisome] => hydrogen peroxide [peroxisome] + trans-2,cis-5-tetradecadienoyl-CoA [peroxisome]
   Genes: YALI0E32835g
   Evidence: PMID 12697341
   Note: POX2, POX4, POX5

128. acyl-CoA oxidase (cis-tetradec-5-enoyl-CoA) (y002247_EXP_2), EC 1.3.3.6
   2.50977 prot_Q6C6T0 [cytoplasm] + oxygen [peroxisome] + cis-tetradec-5-enoyl-CoA [peroxisome] => hydrogen peroxide [peroxisome] + trans-2,cis-5-tetradecadienoyl-CoA [peroxisome]
   Genes: YALI0E06567g
   Evidence: PMID 12697341
   Note: POX2, POX4, POX5

129. acyl-CoA oxidase (cis-tetradec-5-enoyl-CoA) (y002247_EXP_3), EC 1.3.3.6
   2.52264 prot_O74936 [cytoplasm] + oxygen [peroxisome] + cis-tetradec-5-enoyl-CoA [peroxisome] => hydrogen peroxide [peroxisome] + trans-2,cis-5-tetradecadienoyl-CoA [peroxisome]
   Genes: YALI0D24750g
   Evidence: PMID 12697341
   Note: POX2, POX4, POX5

130. acyl-CoA oxidase (cis-tetradec-5-enoyl-CoA) (y002247_EXP_4), EC 1.3.3.6
   2.53363 prot_F2Z630 [cytoplasm] + oxygen [peroxisome] + cis-tetradec-5-enoyl-CoA [peroxisome] => hydrogen peroxide [peroxisome] + trans-2,cis-5-tetradecadienoyl-CoA [peroxisome]
   Genes: YALI0C23859g
   Evidence: PMID 12697341
   Note: POX2, POX4, POX5

131. acyl-CoA oxidase (cis-tetradec-5-enoyl-CoA) (y002247_EXP_5), EC 1.3.3.6
   2.56409 prot_F2Z627 [cytoplasm] + oxygen [peroxisome] + cis-tetradec-5-enoyl-CoA [peroxisome] => hydrogen peroxide [peroxisome] + trans-2,cis-5-tetradecadienoyl-CoA [peroxisome]
   Genes: YALI0E27654g
   Evidence: PMID 12697341
   Note: POX2, POX4, POX5

132. acyl-CoA oxidase (cis-tetradec-5-enoyl-CoA) (y002247_EXP_6), EC 1.3.3.6
   2.54466 prot_O74935 [cytoplasm] + oxygen [peroxisome] + cis-tetradec-5-enoyl-CoA [peroxisome] => hydrogen peroxide [peroxisome] + trans-2,cis-5-tetradecadienoyl-CoA [peroxisome]
   Genes: YALI0F10857g
   Evidence: PMID 12697341
   Note: POX2, POX4, POX5

133. acetyl-CoA C-acyltransferase (cis-dodec-3-enoyl-CoA) (y002294), EC 2.3.1.16
   0.808164 prot_Q05493 [cytoplasm] + CoA [peroxisome] + 3-oxo-cis-tetradec-5-enoyl-CoA [peroxisome] => acetyl-CoA [peroxisome] + cis-dodec-3-enoyl-CoA [peroxisome]
   Genes: YALI0E18568g
   Evidence: PMID 12697341
   Note: Reaction included due to orthology and bidirectional BLAST with S. cerevisiae gene, added by getModelFromHomology

134. fatty-acid--CoA ligase (butyrate) (y200007), EC 6.2.1.3
   19.693 prot_Q6C5Q8 [cytoplasm] + ATP [peroxisome] + CoA [peroxisome] + butyrate [peroxisome] => AMP [peroxisome] + diphosphate [peroxisome] + butanoyl-CoA [peroxisome]
   Genes: YALI0E16016g
   Note: Reaction curated by previous model reconstruction (iNL895, iYL619_PCP, etc.)

135. peroxisomal acyl-CoA thioesterase (18:2) (y300013), EC 3.1.2.2
   linoleoyl-CoA [peroxisome] + 2.26346 prot_Q6C1N6 [cytoplasm] + H2O [peroxisome] => linoleate [peroxisome] + CoA [peroxisome] + H+ [peroxisome]
   Genes: YALI0F14729g
   Note: Manual curation from iYali4

136. elongase I (3-oxotetradecanoyl-CoA) (y002154), EC 2.3.1.199
   27.9977 prot_Q6CDY7 [cytoplasm] + lauroyl-CoA [endoplasmic reticulum membrane] + malonyl-CoA [endoplasmic reticulum membrane] + H+ [endoplasmic reticulum membrane] => CO2 [endoplasmic reticulum membrane] + CoA [endoplasmic reticulum membrane] + 3-oxotetradecanoyl-CoA [endoplasmic reticulum membrane]
   Genes: YALI0B20196g
   Evidence: PMID 22345606
   Note: Reaction included due to bidirectional BLAST with S. cerevisiae gene, added by getModelFromHomology

137. B-ketoacyl-CoA reductase ((S)-3-hydroxytetradecanoyl-CoA) (y002161), EC 1.1.1.330
   0.417887 prot_Q6CHP1 [cytoplasm] + H+ [endoplasmic reticulum membrane] + 3-oxotetradecanoyl-CoA [endoplasmic reticulum membrane] + NADPH [endoplasmic reticulum membrane] => NADP(+) [endoplasmic reticulum membrane] + (S)-3-hydroxytetradecanoyl-CoA [endoplasmic reticulum membrane]
   Genes: YALI0A06787g
   Evidence: PMID 22345606
   Note: Reaction included due to orthology and bidirectional BLAST with S. cerevisiae gene, added by getModelFromHomology

138. B-hydroxyacyl-CoA dehydratase (trans-tetradec-2-enoyl-CoA) (y002168), EC 4.2.1.134
   5.32277 prot_Q6C203 [cytoplasm] + (S)-3-hydroxytetradecanoyl-CoA [endoplasmic reticulum membrane] => H2O [endoplasmic reticulum membrane] + trans-tetradec-2-enoyl-CoA [endoplasmic reticulum membrane]
   Genes: YALI0F11935g
   Evidence: PMID 22345606
   Note: Reaction included due to orthology with S. cerevisiae gene, added by getModelFromHomology

139. B-hydroxyacyl-CoA dehydratase (trans-tetradec-2-enoyl-CoA) (reversible) (y002168_REV), EC 4.2.1.134
   6.02777 prot_Q6C203 [cytoplasm] + H2O [endoplasmic reticulum membrane] + trans-tetradec-2-enoyl-CoA [endoplasmic reticulum membrane] => (S)-3-hydroxytetradecanoyl-CoA [endoplasmic reticulum membrane]
   Genes: YALI0F11935g
   Evidence: PMID 22345606
   Note: Reaction included due to orthology with S. cerevisiae gene, added by getModelFromHomology

140. trans-2-enoyl-CoA reductase (n-C14:0CoA) (y002175), EC 1.3.1.93
   69.9179 prot_Q6CHU1 [cytoplasm] + H+ [endoplasmic reticulum membrane] + NADPH [endoplasmic reticulum membrane] + trans-tetradec-2-enoyl-CoA [endoplasmic reticulum membrane] => myristoyl-CoA [endoplasmic reticulum membrane] + NADP(+) [endoplasmic reticulum membrane]
   Genes: YALI0A04983g
   Evidence: PMID 22345606
   Note: Reaction included due to orthology with S. cerevisiae gene, added by getModelFromHomology

141. elongase I (3-oxopalmitoyl-CoA) (y002155), EC 2.3.1.199
   28.3258 prot_Q6CDY7 [cytoplasm] + malonyl-CoA [endoplasmic reticulum membrane] + H+ [endoplasmic reticulum membrane] + myristoyl-CoA [endoplasmic reticulum membrane] => CO2 [endoplasmic reticulum membrane] + CoA [endoplasmic reticulum membrane] + 3-oxopalmitoyl-CoA [endoplasmic reticulum membrane]
   Genes: YALI0B20196g
   Evidence: PMID 22345606
   Note: Reaction included due to bidirectional BLAST with S. cerevisiae gene, added by getModelFromHomology

142. B-ketoacyl-CoA reductase ((S)-3-hydroxypalmitoyl-CoA) (y002162), EC 1.1.1.330
   0.439546 prot_Q6CHP1 [cytoplasm] + H+ [endoplasmic reticulum membrane] + 3-oxopalmitoyl-CoA [endoplasmic reticulum membrane] + NADPH [endoplasmic reticulum membrane] => NADP(+) [endoplasmic reticulum membrane] + (S)-3-hydroxypalmitoyl-CoA [endoplasmic reticulum membrane]
   Genes: YALI0A06787g
   Evidence: PMID 22345606
   Note: Reaction included due to orthology and bidirectional BLAST with S. cerevisiae gene, added by getModelFromHomology

143. B-hydroxyacyl-CoA dehydratase (trans-hexadec-2-enoyl-CoA) (y002169), EC 4.2.1.134
   5.24684 prot_Q6C203 [cytoplasm] + (S)-3-hydroxypalmitoyl-CoA [endoplasmic reticulum membrane] => H2O [endoplasmic reticulum membrane] + trans-hexadec-2-enoyl-CoA [endoplasmic reticulum membrane]
   Genes: YALI0F11935g
   Evidence: PMID 22345606
   Note: Reaction included due to orthology with S. cerevisiae gene, added by getModelFromHomology

144. B-hydroxyacyl-CoA dehydratase (trans-hexadec-2-enoyl-CoA) (reversible) (y002169_REV), EC 4.2.1.134
   5.88678 prot_Q6C203 [cytoplasm] + H2O [endoplasmic reticulum membrane] + trans-hexadec-2-enoyl-CoA [endoplasmic reticulum membrane] => (S)-3-hydroxypalmitoyl-CoA [endoplasmic reticulum membrane]
   Genes: YALI0F11935g
   Evidence: PMID 22345606
   Note: Reaction included due to orthology with S. cerevisiae gene, added by getModelFromHomology

145. trans-2-enoyl-CoA reductase (n-C16:0CoA) (y002176), EC 1.3.1.93
   69.778 prot_Q6CHU1 [cytoplasm] + H+ [endoplasmic reticulum membrane] + NADPH [endoplasmic reticulum membrane] + trans-hexadec-2-enoyl-CoA [endoplasmic reticulum membrane] => palmitoyl-CoA [endoplasmic reticulum membrane] + NADP(+) [endoplasmic reticulum membrane]
   Genes: YALI0A04983g
   Evidence: PMID 22345606
   Note: Reaction included due to orthology with S. cerevisiae gene, added by getModelFromHomology

146. elongase II (3-oxooctadecanoyl-CoA) (y002156), EC 2.3.1.199
   28.6379 prot_Q6CDY7 [cytoplasm] + malonyl-CoA [endoplasmic reticulum membrane] + H+ [endoplasmic reticulum membrane] + palmitoyl-CoA [endoplasmic reticulum membrane] => CO2 [endoplasmic reticulum membrane] + CoA [endoplasmic reticulum membrane] + 3-oxooctadecanoyl-CoA [endoplasmic reticulum membrane]
   Genes: YALI0B20196g
   Evidence: PMID 22345606
   Note: Reaction included due to bidirectional BLAST with S. cerevisiae gene, added by getModelFromHomology

147. B-ketoacyl-CoA reductase (3-hydroxyoctadecanoyl-CoA) (y002163), EC 1.1.1.330
   0.460274 prot_Q6CHP1 [cytoplasm] + H+ [endoplasmic reticulum membrane] + 3-oxooctadecanoyl-CoA [endoplasmic reticulum membrane] + NADPH [endoplasmic reticulum membrane] => NADP(+) [endoplasmic reticulum membrane] + 3-hydroxyoctadecanoyl-CoA [endoplasmic reticulum membrane]
   Genes: YALI0A06787g
   Evidence: PMID 22345606
   Note: Reaction included due to orthology and bidirectional BLAST with S. cerevisiae gene, added by getModelFromHomology

148. B-hydroxyacyl-CoA dehydratase (trans-octadec-2-enoyl-CoA) (y002170), EC 4.2.1.134
   5.17905 prot_Q6C203 [cytoplasm] + 3-hydroxyoctadecanoyl-CoA [endoplasmic reticulum membrane] => H2O [endoplasmic reticulum membrane] + trans-octadec-2-enoyl-CoA [endoplasmic reticulum membrane]
   Genes: YALI0F11935g
   Evidence: PMID 22345606
   Note: Reaction included due to orthology with S. cerevisiae gene, added by getModelFromHomology

149. B-hydroxyacyl-CoA dehydratase (trans-octadec-2-enoyl-CoA) (reversible) (y002170_REV), EC 4.2.1.134
   5.78704 prot_Q6C203 [cytoplasm] + H2O [endoplasmic reticulum membrane] + trans-octadec-2-enoyl-CoA [endoplasmic reticulum membrane] => 3-hydroxyoctadecanoyl-CoA [endoplasmic reticulum membrane]
   Genes: YALI0F11935g
   Evidence: PMID 22345606
   Note: Reaction included due to orthology with S. cerevisiae gene, added by getModelFromHomology

150. trans-2-enoyl-CoA reductase (n-C18:0CoA) (y002177), EC 1.3.1.93
   69.6386 prot_Q6CHU1 [cytoplasm] + H+ [endoplasmic reticulum membrane] + NADPH [endoplasmic reticulum membrane] + trans-octadec-2-enoyl-CoA [endoplasmic reticulum membrane] => stearoyl-CoA [endoplasmic reticulum membrane] + NADP(+) [endoplasmic reticulum membrane]
   Genes: YALI0A04983g
   Evidence: PMID 22345606
   Note: Reaction included due to orthology with S. cerevisiae gene, added by getModelFromHomology